A KEGG organism pathway
Organism: Gordonia sp. NB41Y (Prokaryotes > Bacteria > Actinomycetota > Gordonia)
Derived from the reference map by orthology, which does not show that the pathway is active here.
Only part of this genome's gene assignments is listed here.

[Reaction sequence 1 (genes listed for only part of it)]
1. L-Threonine => 2-Oxobutanoate. L-Threonine <=> 2-Oxobutanoate + Ammonia (R00996, EC 4.3.1.19). Catalysed by threonine dehydratase: ilvA (Q9K23_23425).
2. 2-Oxobutanoate => (S)-2-Aceto-2-hydroxybutanoate. Pyruvate + 2-Oxobutanoate <=> (S)-2-Aceto-2-hydroxybutanoate + CO2 (R08648, EC 2.2.1.6). Catalysed by acetolactate synthase I/III small subunit: ilvN (Q9K23_21855).
3. (S)-2-Aceto-2-hydroxybutanoate <=> (R)-3-Hydroxy-3-methyl-2-oxopentanoate (R05069, EC 1.1.1.86). Catalysed by ketol-acid reductoisomerase: ilvC (Q9K23_21860).
4. (R)-3-Hydroxy-3-methyl-2-oxopentanoate => (R)-2,3-Dihydroxy-3-methylpentanoate. (R)-2,3-Dihydroxy-3-methylpentanoate + NADP+ <=> (R)-3-Hydroxy-3-methyl-2-oxopentanoate + NADPH + H+ (R05068, EC 1.1.1.86). Catalysed by ketol-acid reductoisomerase: ilvC.
5. (R)-2,3-Dihydroxy-3-methylpentanoate => (S)-3-Methyl-2-oxopentanoic acid. (R)-2,3-Dihydroxy-3-methylpentanoate <=> (S)-3-Methyl-2-oxopentanoic acid + H2O (R05070, EC 4.2.1.9). Catalysed by dihydroxy-acid dehydratase: ilvD (Q9K23_21835).
6. (S)-3-Methyl-2-oxopentanoic acid <=> L-Isoleucine. Reaction R02199.

[Reaction sequence 2 (genes listed for only part of it)]
1. Pyruvate => (S)-2-Acetolactate. (S)-2-Acetolactate + CO2 <=> 2 Pyruvate (R00226, EC 2.2.1.6). Catalysed by acetolactate synthase I/III small subunit: ilvN.
2. (S)-2-Acetolactate <=> 3-Hydroxy-3-methyl-2-oxobutanoic acid (R05071, EC 1.1.1.86). Catalysed by ketol-acid reductoisomerase: ilvC.
3. 3-Hydroxy-3-methyl-2-oxobutanoic acid => (R)-2,3-Dihydroxy-3-methylbutanoate. (R)-2,3-Dihydroxy-3-methylbutanoate + NADP+ <=> 3-Hydroxy-3-methyl-2-oxobutanoic acid + NADPH + H+ (R04440, EC 1.1.1.86). Catalysed by ketol-acid reductoisomerase: ilvC.
  Alternative to steps 2-3: (S)-2-Acetolactate => (R)-2,3-Dihydroxy-3-methylbutanoate. (R)-2,3-Dihydroxy-3-methylbutanoate + NADP+ <=> (S)-2-Acetolactate + NADPH + H+ (R04439, EC 1.1.1.86). Catalysed by ketol-acid reductoisomerase: ilvC.
4. (R)-2,3-Dihydroxy-3-methylbutanoate => 3-Methyl-2-oxobutanoic acid. (R)-2,3-Dihydroxy-3-methylbutanoate <=> 3-Methyl-2-oxobutanoic acid + H2O (R04441, EC 4.2.1.9). Catalysed by dihydroxy-acid dehydratase: ilvD.
5. 3-Methyl-2-oxobutanoic acid <=> L-Valine. Reaction R01214.
6. New starting compound: 2-Oxobutanoate => (S)-2-Aceto-2-hydroxybutanoate. Reaction R08648 (ilvN), as in step 2 of reaction sequence 1.
7. (S)-2-Aceto-2-hydroxybutanoate => (R)-3-Hydroxy-3-methyl-2-oxopentanoate. Reaction R05069 (ilvC), as in step 3 of reaction sequence 1.
8. (R)-3-Hydroxy-3-methyl-2-oxopentanoate => (R)-2,3-Dihydroxy-3-methylpentanoate. Reaction R05068 (ilvC), as in step 4 of reaction sequence 1.
9. (R)-2,3-Dihydroxy-3-methylpentanoate => (S)-3-Methyl-2-oxopentanoic acid. Reaction R05070 (ilvD), as in step 5 of reaction sequence 1.
10. (S)-3-Methyl-2-oxopentanoic acid <=> L-Isoleucine. Reaction R02199.

[Reaction sequence 3 (genes listed for only part of it)]
1. Glycerone phosphate <=> D-Glyceraldehyde 3-phosphate. D-Glyceraldehyde 3-phosphate <=> Glycerone phosphate (R01015, EC 5.3.1.1). Catalysed by triosephosphate isomerase (TIM): tpiA (Q9K23_01385).
2. D-Glyceraldehyde 3-phosphate <=> 3-Phospho-D-glyceroyl phosphate. D-Glyceraldehyde 3-phosphate + Orthophosphate + NAD+ <=> 3-Phospho-D-glyceroyl phosphate + NADH + H+ (R01061, EC 1.2.1.12). Catalysed by glyceraldehyde 3-phosphate dehydrogenase (phosphorylating): gap (Q9K23_01395).
3. 3-Phospho-D-glyceroyl phosphate <=> 3-Phospho-D-glycerate. Reaction R01512.
4. 3-Phospho-D-glycerate <=> 2-Phospho-D-glycerate. 2-Phospho-D-glycerate <=> 3-Phospho-D-glycerate (R01518, EC 5.4.2.11). Catalysed by 2,3-bisphosphoglycerate-dependent phosphoglycerate mutase: Q9K23_08475.
5. 2-Phospho-D-glycerate <=> Phosphoenolpyruvate. Reaction R00658.
6. Phosphoenolpyruvate => Pyruvate. ATP + Pyruvate <=> ADP + Phosphoenolpyruvate (R00200, EC 2.7.1.40). Catalysed by pyruvate kinase: pyk (Q9K23_23705).

[Reaction sequence 4 (genes listed for only part of it)]
1. 3-Phospho-D-glycerate <=> 3-Phosphonooxypyruvate. Reaction R01513.
2. 3-Phosphonooxypyruvate <=> O-Phospho-L-serine. O-Phospho-L-serine + 2-Oxoglutarate <=> 3-Phosphonooxypyruvate + L-Glutamate (R04173, EC 2.6.1.52). Catalysed by phosphoserine aminotransferase: serC (Q9K23_18765).
3. O-Phospho-L-serine => L-Serine. O-Phospho-L-serine + H2O <=> L-Serine + Orthophosphate (R00582, EC 3.1.3.3). Catalysed by phosphoserine phosphatase: serB (Q9K23_21470).

[Reaction sequence 5 (genes listed for only part of it)]
1. Carbamoyl phosphate + L-Ornithine => L-Citrulline. Carbamoyl phosphate + L-Ornithine <=> Orthophosphate + L-Citrulline (R01398, EC 2.1.3.3). Catalysed by ornithine carbamoyltransferase: argF (Q9K23_24180).
2. L-Citrulline + L-Aspartate => N-(L-Arginino)succinate. Reaction R01954.
3. N-(L-Arginino)succinate => L-Arginine + Fumarate. N-(L-Arginino)succinate <=> Fumarate + L-Arginine (R01086, EC 4.3.2.1). Catalysed by argininosuccinate lyase: argH (Q9K23_24195).

[Further reactions]
  (2S,4S)-4-Hydroxy-2,3,4,5-tetrahydrodipicolinate => 2,3,4,5-Tetrahydrodipicolinate. 2,3,4,5-Tetrahydrodipicolinate + NAD+ + H2O <=> (2S,4S)-4-Hydroxy-2,3,4,5-tetrahydrodipicolinate + NADH + H+ (R04198, EC 1.17.1.8). Catalysed by 4-hydroxy-tetrahydrodipicolinate reductase: dapB (Q9K23_02320).
  (2S,4S)-4-Hydroxy-2,3,4,5-tetrahydrodipicolinate => 2,3,4,5-Tetrahydrodipicolinate. 2,3,4,5-Tetrahydrodipicolinate + NADP+ + H2O <=> (2S,4S)-4-Hydroxy-2,3,4,5-tetrahydrodipicolinate + NADPH + H+ (R04199, EC 1.17.1.8). Catalysed by 4-hydroxy-tetrahydrodipicolinate reductase: dapB.
  LL-2,6-Diaminoheptanedioate <=> meso-2,6-Diaminoheptanedioate (R02735, EC 5.1.1.7). Catalysed by diaminopimelate epimerase: dapF (Q9K23_02140).
  2,3,4,5-Tetrahydrodipicolinate => N-Succinyl-2-L-amino-6-oxoheptanedioate. Succinyl-CoA + 2,3,4,5-Tetrahydrodipicolinate + H2O <=> CoA + N-Succinyl-2-L-amino-6-oxoheptanedioate (R04365, EC 2.3.1.117). Catalysed by 2,3,4,5-tetrahydropyridine-2,6-dicarboxylate N-succinyltransferase: dapD (Q9K23_21270).
  L-Homoserine => O-Phospho-L-homoserine. ATP + L-Homoserine <=> ADP + O-Phospho-L-homoserine (R01771, EC 2.7.1.39). Catalysed by homoserine kinase: thrB (Q9K23_03970).
  L-Homocysteine => L-Methionine. 5-Methyltetrahydrofolate + L-Homocysteine <=> Tetrahydrofolate + L-Methionine (R00946, EC 2.1.1.13). Catalysed by 5-methyltetrahydrofolate--homocysteine methyltransferase: metH (Q9K23_00890).
  L-Homocysteine => L-Methionine. 5-Methyltetrahydropteroyltri-L-glutamate + L-Homocysteine <=> Tetrahydropteroyltri-L-glutamate + L-Methionine (R04405, EC 2.1.1.14). Catalysed by 5-methyltetrahydropteroyltriglutamate--homocysteine methyltransferase: metE (Q9K23_04400).
  N-Acetyl-L-glutamate => N-Acetyl-L-glutamate 5-phosphate. ATP + N-Acetyl-L-glutamate <=> ADP + N-Acetyl-L-glutamate 5-phosphate (R02649, EC 2.7.2.8). Catalysed by acetylglutamate kinase: argB (Q9K23_24170).
  N-Acetyl-L-glutamate 5-phosphate => N-Acetyl-L-glutamate 5-semialdehyde. N-Acetyl-L-glutamate 5-semialdehyde + Orthophosphate + NADP+ <=> N-Acetyl-L-glutamate 5-phosphate + NADPH + H+ (R03443, EC 1.2.1.38). Catalysed by N-acetyl-gamma-glutamyl-phosphate reductase: argC (Q9K23_24160).
  2-Dehydro-3-deoxy-D-arabino-heptonate 7-phosphate => 3-Dehydroquinate. 2-Dehydro-3-deoxy-D-arabino-heptonate 7-phosphate <=> 3-Dehydroquinate + Orthophosphate (R03083, EC 4.2.3.4). Catalysed by 3-dehydroquinate synthase: aroB (Q9K23_01595).
  3-Dehydroquinate => 3-Dehydroshikimate. 3-Dehydroquinate <=> 3-Dehydroshikimate + H2O (R03084, EC 4.2.1.10). Catalysed by 3-dehydroquinate dehydratase II: aroQ (Q9K23_11155).
  5-O-(1-Carboxyvinyl)-3-phosphoshikimate => Chorismate. 5-O-(1-Carboxyvinyl)-3-phosphoshikimate <=> Chorismate + Orthophosphate (R01714, EC 4.2.3.5). Catalysed by chorismate synthase: aroC (Q9K23_01605).
  L-Methionine => S-Adenosyl-L-methionine. Orthophosphate + Diphosphate + S-Adenosyl-L-methionine <=> ATP + L-Methionine + H2O (R00177, EC 2.5.1.6). Catalysed by S-adenosylmethionine synthetase: metK (Q9K23_01480).
  D-Fructose 1,6-bisphosphate <=> D-Glyceraldehyde 3-phosphate. D-Fructose 1,6-bisphosphate <=> Glycerone phosphate + D-Glyceraldehyde 3-phosphate (R01068, EC 4.1.2.13). Catalysed by fructose-bisphosphate aldolase, class II: fbaA (Q9K23_17210).
  L-Glutamate => L-Glutamyl 5-phosphate. ATP + L-Glutamate <=> ADP + L-Glutamyl 5-phosphate (R00239, EC 2.7.2.11). Catalysed by glutamate 5-kinase: proB (Q9K23_02840).
  (R)-2-Methylmalate => 2-Methylmaleate. (R)-2-Methylmalate <=> 2-Methylmaleate + H2O (R03896, EC 4.2.1.35). Catalysed by 3-isopropylmalate/(R)-2-methylmalate dehydratase large subunit: leuC (Q9K23_21935); 3-isopropylmalate/(R)-2-methylmalate dehydratase small subunit: leuD (Q9K23_21940).
  2-Methylmaleate => D-erythro-3-Methylmalate. 2-Methylmaleate + H2O <=> D-erythro-3-Methylmalate (R03898, EC 4.2.1.35). Catalysed by 3-isopropylmalate/(R)-2-methylmalate dehydratase large subunit: leuC; 3-isopropylmalate/(R)-2-methylmalate dehydratase small subunit: leuD.
  Citrate <=> Isocitrate (R01324, EC 4.2.1.3). Catalysed by aconitate hydratase A / 2-methylisocitrate dehydratase: acnA (Q9K23_01135).
  N-(5'-Phospho-D-1'-ribulosylformimino)-5-amino-1-(5''-phospho-D-ribosyl)-4-imidazolecarboxamide => D-erythro-1-(Imidazol-4-yl)glycerol 3-phosphate. N-(5'-Phospho-D-1'-ribulosylformimino)-5-amino-1-(5''-phospho-D-ribosyl)-4-imidazolecarboxamide + L-Glutamine <=> D-erythro-1-(Imidazol-4-yl)glycerol 3-phosphate + 1-(5'-Phosphoribosyl)-5-amino-4-imidazolecarboxamide + L-Glutamate (R04558, EC 4.3.2.10). Catalysed by imidazole glycerol-phosphate synthase subunit HisF: hisF (Q9K23_23650).
  3-Methyl-2-oxobutanoic acid => alpha-Isopropylmalate. alpha-Isopropylmalate + CoA <=> Acetyl-CoA + 3-Methyl-2-oxobutanoic acid + H2O (R01213, EC 2.3.3.13). Catalysed by 2-isopropylmalate synthase: leuA (Q9K23_10480).
  alpha-Isopropylmalate => (2R,3S)-3-Isopropylmalate. (2R,3S)-3-Isopropylmalate <=> alpha-Isopropylmalate (R10170, EC 4.2.1.33). Catalysed by 3-isopropylmalate/(R)-2-methylmalate dehydratase large subunit: leuC; 3-isopropylmalate/(R)-2-methylmalate dehydratase small subunit: leuD.
  L-Glutamate => L-Glutamine. ATP + L-Glutamate + Ammonia <=> ADP + Orthophosphate + L-Glutamine (R00253, EC 6.3.1.2). Catalysed by glutamine synthetase: glnA (Q9K23_22910).
  Glycine <=> L-Serine. 5,10-Methylenetetrahydrofolate + Glycine + H2O <=> Tetrahydrofolate + L-Serine (R00945, EC 2.1.2.1). Catalysed by glycine hydroxymethyltransferase: glyA (Q9K23_05260).
  L-Serine => Pyruvate. L-Serine <=> Pyruvate + Ammonia (R00220, EC 4.3.1.19). Catalysed by threonine dehydratase: ilvA.
  L-Histidinol => L-Histidine. L-Histidinol + 2 NAD+ + H2O <=> L-Histidine + 2 NADH + 2 H+ (R01158, EC 1.1.1.23). Catalysed by histidinol dehydrogenase: hisD (Q9K23_23615).

Name of this pathway: Biosynthesis of amino acids - Gordonia sp. NB41Y
KEGG pathway gon01230
Class: Pathway map

[Modules complete in this genome]
  Citrate cycle, first carbon oxidation, oxaloacetate => 2-oxoglutarate (M00010)
  Isoleucine biosynthesis, threonine => 2-oxobutanoate => isoleucine (M00570)
